Nucleotide salvage pathway in Escherichia coli O104 H4 str Ec12 0466
Subsystem of AGORA2 Escherichia coli O104 H4 str Ec12 0466, a genome-scale metabolic model of Escherichia coli O104 H4 str Ec12 0466, version 2.01. It holds 4 reactions and 6 genes.

reaction | equation | compartment | EC | gene rule | PMID
Adenine Phosphoribosyltransferase | Adenine + 5-Phospho-alpha-D-ribose 1-diphosphate → AMP + Diphosphate | cytosol | 2.4.2.7, 2.4.2.8 | AK818_RS21365 or WP_000127356.1 | -
Guanine Phosphoribosyltransferase | Guanine + 5-Phospho-alpha-D-ribose 1-diphosphate → GMP + Diphosphate | cytosol | 2.4.2.22, 2.4.2.7, 2.4.2.8 | AK818_RS19515 or AK818_RS20200 | -
Hypoxanthine Phosphoribosyltransferase (Hypoxanthine) | Hypoxanthine + 5-Phospho-alpha-D-ribose 1-diphosphate → IMP + Diphosphate | cytosol | 2.4.2.8 | AK818_RS19515 | -
uracil phosphoribosyltransferase | 5-Phospho-alpha-D-ribose 1-diphosphate + uracil → Diphosphate + UMP | cytosol | 2.4.2.9 | unknown gene and (AK818_RS07730 or WP_001295473.1) | -

Genes: AK818_RS21365, WP_000127356.1, AK818_RS19515, AK818_RS20200, AK818_RS07730, WP_001295473.1